AGORA 1.03 Butyricimonas synergistica DSM 23225: Reactions with no subsystem
Organism: Butyricimonas synergistica DSM 23225
10 reactions and 30 genes.

1. ATP synthase (four protons for one ATP)
   ADP [cytosol] + 4 H+ [extracellular space] + phosphate [cytosol] => ATP [cytosol] + H2O [cytosol] + 3 H+ [cytosol]
   Genes: (1121129.3.peg.104 and 1121129.3.peg.105 and 1121129.3.peg.106 and 1121129.3.peg.107 and 1121129.3.peg.108 and 1121129.3.peg.109 and 1121129.3.peg.110 and 1121129.3.peg.111) or (1121129.3.peg.3628 and 1121129.3.peg.3629 and 1121129.3.peg.3630 and 1121129.3.peg.3632 and 1121129.3.peg.3633 and 1121129.3.peg.3634 and 1121129.3.peg.3635)

2. cytochrome oxidase bd (ubiquinol-8: 2 protons)
   2 H+ [cytosol] + 0.5 O2 [cytosol] + Ubiquinol-8 [cytosol] => H2O [cytosol] + 2 H+ [extracellular space] + Ubiquinone-8 [cytosol]
   Genes: 1121129.3.peg.3742 and 1121129.3.peg.3743

3. hydrogen:ferredoxin oxidoreductase
   Reduced ferredoxin => Oxidized ferredoxin + Hydrogen  (cytosol)

4. hydrogenase (ubiquinone-8: 2 protons)
   Hydrogen [cytosol] + 2 H+ [cytosol] + Ubiquinone-8 [cytosol] => 2 H+ [extracellular space] + Ubiquinol-8 [cytosol]
   Genes: g.29568.CDS.3535 and unknown genes

5. NADH dehydrogenase (ubiquinone-8 )
   H+ + NADH + Ubiquinone-8 => NAD+ + Ubiquinol-8  (cytosol)
   Genes: g.29568.CDS.764 or g.29568.CDS.1318

6. NADH dehydrogenase (ubiquinone-8 & 3.5 protons), EC 1.6.5.3
   4.5 H+ [cytosol] + NADH [cytosol] + Ubiquinone-8 [cytosol] => 3.5 H+ [extracellular space] + NAD+ [cytosol] + Ubiquinol-8 [cytosol]
   Genes: g.29568.CDS.175 and unknown gene and g.29568.CDS.978 and unknown genes and g.29568.CDS.132 and g.29568.CDS.827 and g.29568.CDS.575 and g.29568.CDS.978 and g.29568.CDS.740 and g.29568.CDS.275 and g.29568.CDS.26 and g.29568.CDS.455 and g.29568.CDS.632

7. NADH dehydrogenase (demethylmenaquinone-8 & 0 protons)
   2-Demethylmenaquinone 8 + H+ + NADH => 2-Demethylmenaquinol 8 + NAD+  (cytosol)
   Genes: g.29568.CDS.764 or g.29568.CDS.1318

8. cytochrome oxidase bd (menaquinol-8: 2 protons)
   2 H+ [cytosol] + Menaquinol 8 [cytosol] + 0.5 O2 [cytosol] => H2O [cytosol] + 2 H+ [extracellular space] + Menaquinone 8 [cytosol]
   Genes: 1121129.3.peg.3742 and 1121129.3.peg.3743

9. NADH dehydrogenase (menaquinone-8 & 0 protons)
   H+ + Menaquinone 8 + NADH => Menaquinol 8 + NAD+  (cytosol)
   Genes: g.29568.CDS.764 or g.29568.CDS.1318

10. biomass305
   0.0030965 10-Formyltetrahydrofolate + 0.0030965 2-Demethylmenaquinone 8 + 0.0030965 5-Methyltetrahydrofolate + 0.0030965 acyl carrier protein + 0.025011 Peptidoglycan polymer (n subunits) + 0.0030965 Adenosylcobalamin + 0.42793 L-alanine + 0.0030965 S-Adenosyl-L-methionine + 0.2467 L-argininium(1+) + 0.20083 L-asparagine + 0.20083 L-aspartate(1-) + 40.1102 ATP + 0.0030965 calcium(2+) + 0.0030965 Chloride + 0.010648 cardiolipin (tetraoctadecanoyl, n-C18:0) + 0.010648 cardiolipin (14-methyl-hexadecanoyl, anteiso-C17) + 0.010648 cardiolipin (15-methyl-hexadecanoyl, iso-C17) + 0.0030965 CoA + 0.0030965 Co2+ + 0.025011 core oligosaccharide lipid A + 0.084104 CTP + 0.0030965 Cu2+ + 0.076146 L-cysteine + 0.017676 dATP + 0.014367 dCTP + 0.014367 dGTP + DNA replication + 0.017676 dTTP + 0.0030965 FAD + 0.0030965 Fe2+ + 0.0030965 Fe3+ + 0.21909 L-glutamine + 0.21909 L-glutamate(1-) + 0.50987 Glycine + 0.0030965 Reduced glutathione + 0.13541 GTP + 35.5403 H2O + 0.079264 L-histidine + 0.2418 L-isoleucine + 0.0030965 potassium + 0.37539 L-leucine + 0.28544 L-lysinium(1+) + 0.1278 L-methionine + 0.0030965 magnesium + 0.0030965 Mn2+ + 0.0030965 Menaquinone 8 + 0.0030965 NAD+ + 0.0030965 NADP+ + 0.010648 phosphatidylethanolamine (dioctadecanoyl, n-C18:0) + 0.010648 Phosphatidylethanolamine (14-methyl-hexadecanoyl, anteiso-C17) + 0.010648 Phosphatidylethanolamine (15-methyl-hexadecanoyl, iso-C17) + 0.010648 Phosphatidylglycerol (dioctadecanoyl, n-C18:0) + 0.010648 Phosphatidylglycerol (14-methyl-hexadecanoyl, anteiso-C17) + 0.010648 Phosphatidylglycerol (15-methyl-hexadecanoyl, iso-C17) + 0.15452 L-phenylalanine + 0.0030965 Protoheme + 0.18435 L-proline + Protein biosynthesis + 0.0030965 Putrescine + 0.0030965 Pyridoxal 5-phosphate + 0.0030965 Ubiquinone-8 + 0.0030965 Riboflavin + RNA transcription + 0.17946 L-serine + 0.0030965 Siroheme + 0.0030965 sulfate + 0.0030965 Spermidine + 0.0030965 5,6,7,8-Tetrahydrofolate + 0.0030965 Thiamine diphosphate + 0.21107 L-threonine + 0.047202 L-tryptophan + 0.12068 L-tyrosine + 0.025011 Undecaprenyl diphosphate + 0.090832 UTP + 0.35223 L-valine + 0.0030965 Zinc => 0.025011 Peptidoglycan polymer (n-1 subunits) + 40 ADP + 0.0030965 apoprotein + Produced biomass + 0.0030965 Cobinamide + 0.0030965 5,6-Dimethylbenzimidazole + 40 H+ + 39.9969 phosphate + 0.4846 Diphosphate  (cytosol)

Genes: 1121129.3.peg.104, 1121129.3.peg.105, 1121129.3.peg.106, 1121129.3.peg.107, 1121129.3.peg.108, 1121129.3.peg.109, 1121129.3.peg.110, 1121129.3.peg.111, 1121129.3.peg.3628, 1121129.3.peg.3629, 1121129.3.peg.3630, 1121129.3.peg.3632, 1121129.3.peg.3633, 1121129.3.peg.3634, 1121129.3.peg.3635, 1121129.3.peg.3742, 1121129.3.peg.3743, g.29568.CDS.3535, g.29568.CDS.764, g.29568.CDS.1318, g.29568.CDS.175, g.29568.CDS.978, g.29568.CDS.132, g.29568.CDS.827, g.29568.CDS.575, g.29568.CDS.740, g.29568.CDS.275, g.29568.CDS.26, g.29568.CDS.455, g.29568.CDS.632